Path2Models BMID000000141532: Pentose phosphate pathway
Organism: Coxiella burnetii (strain Dugway 5J108-111)
17 reactions and 25 genes.
The model assigns no subsystems; reactions are grouped by the KEGG pathway of their KEGG reaction, so a group may be only a fragment of its pathway. Arrows are two-way because the pipeline did not curate directions.

1. D-fructose-1,6-bisphosphate D-glyceraldehyde-3-phosphate-lyase (glycerone-phosphate-forming) (MNXR2184_i), EC 4.1.2.13
   D-fructofuranose 1,6-bisphosphate(4-) ⇌ D-glyceraldehyde 3-phosphate + glycerone phosphate  (intracellular)
   Genes: CBUD_0229 or CBUD_1562 or MetaCyc_GJTP_246_MONOMER

2. 2-dehydro-3-deoxy-D-gluconate-6-phosphate D-glyceraldehyde-3-phosphate-lyase (MNXR1488_i), EC 4.1.2.-, 4.1.2.14
   pyruvate + D-glyceraldehyde 3-phosphate ⇌ 2-dehydro-3-deoxy-6-phosphonato-D-gluconate(3-)  (intracellular)
   Genes: CBUD_1366

3. ATP:2-dehydro-3-deoxy-D-gluconate 6-phosphotransferase (MNXR1485_i), EC 2.7.1.45
   H(+) + 2-dehydro-3-deoxy-6-phosphonato-D-gluconate(3-) + ADP ⇌ ATP + 2-dehydro-3-deoxy-D-gluconate  (intracellular)
   Genes: CBUD_1308 or MetaCyc_GJTP_1391_MONOMER

4. 2-deoxy-D-ribose-5-phosphate acetaldehyde-lyase (D-glyceraldehyde-3-phosphate-forming) (MNXR1794_i), EC 4.1.2.4
   D-glyceraldehyde 3-phosphate + acetaldehyde ⇌ 2-deoxy-D-ribofuranose 5-phosphate(2-)  (intracellular)
   Genes: CBUD_0140 or MetaCyc_GJTP_144_MONOMER

5. 2-deoxy-D-ribose 1-phosphate 1,5-phosphomutase (MNXR4396_i), EC 5.4.2.7
   2-deoxy-alpha-D-ribose 1-phosphate(2-) ⇌ 2-deoxy-D-ribofuranose 5-phosphate(2-)  (intracellular)

6. Sedoheptulose-7-phosphate:D-glyceraldehyde-3-phosphate glycolaldehyde transferase (MNXR56324_i), EC 2.2.1.1
   sedoheptulose 7-phosphate(2-) + D-glyceraldehyde 3-phosphate ⇌ D-xylulose 5-phosphate(2-) + D-ribose 5-phosphate  (intracellular)
   Genes: CBUD_0224 or MetaCyc_GJTP_241_MONOMER

7. ATP:D-ribose-5-phosphate diphosphotransferase (MNXR55861_i), EC 2.7.6.1
   H(+) + AMP + 5-phosphoribosyl diphosphate ⇌ ATP + D-ribose 5-phosphate  (intracellular)
   Genes: CBUD_0060 or MetaCyc_GJTP_61_MONOMER

8. D-ribose-5-phosphate aldose-ketose-isomerase (MNXR55894_i), EC 5.3.1.20, 5.3.1.6
   D-ribulose 5-phosphate(2-) ⇌ D-ribose 5-phosphate  (intracellular)
   Genes: CBUD_0147 or MetaCyc_GJTP_153_MONOMER

9. D-Ribose 1,5-phosphomutase (MNXR55844_i), EC 5.4.2.2, 5.4.2.7
   alpha-D-ribose 1-phosphate(2-) ⇌ D-ribose 5-phosphate  (intracellular)
   Genes: CBUD_1786

10. D-Ribulose-5-phosphate 3-epimerase (MNXR4653_i), EC 5.1.3.1
   D-xylulose 5-phosphate(2-) ⇌ D-ribulose 5-phosphate(2-)  (intracellular)
   Genes: CBUD_0103 or MetaCyc_GJTP_106_MONOMER

11. D-Fructose 6-phosphate:D-glyceraldehyde-3-phosphate glycolaldehyde transferase (MNXR35646_i), EC 2.2.1.1
   D-xylulose 5-phosphate(2-) + D-erythrose 4-phosphate(2-) ⇌ D-glyceraldehyde 3-phosphate + beta-D-fructofuranose 6-phosphate(2-)  (intracellular)
   Genes: CBUD_0224 or MetaCyc_GJTP_241_MONOMER

12. sedoheptulose-7-phosphate:D-glyceraldehyde-3-phosphate glyceronetransferase (MNXR35645_i), EC 2.2.1.2
   D-erythrose 4-phosphate(2-) + beta-D-fructofuranose 6-phosphate(2-) ⇌ sedoheptulose 7-phosphate(2-) + D-glyceraldehyde 3-phosphate  (intracellular)
   Genes: CBUD_0688 or MetaCyc_GJTP_731_MONOMER

13. ATP:D-fructose-6-phosphate 1-phosphotransferase (MNXR39694_i), EC 2.7.1.11
   H(+) + D-fructofuranose 1,6-bisphosphate(4-) + ADP ⇌ ATP + beta-D-fructofuranose 6-phosphate(2-)  (intracellular)
   Genes: CBUD_1362 or CBUD_1738 or CBUD_1562 or MetaCyc_GJTP_1834_MONOMER

14. D-Fructose-1,6-bisphosphate 1-phosphohydrolase (MNXR39683_i), EC 3.1.3.11
   H2O + D-fructofuranose 1,6-bisphosphate(4-) ⇌ beta-D-fructofuranose 6-phosphate(2-) + phosphate  (intracellular)
   Genes: CBUD_1562 or CBUD_1362 or CBUD_1738 or MetaCyc_GJTP_1656_MONOMER

15. alpha-D-Glucose 6-phosphate ketol-isomerase (MNXR35757_i), EC 5.3.1.9
   beta-D-fructofuranose 6-phosphate(2-) ⇌ alpha-D-glucose 6-phosphate(2-)  (intracellular)
   Genes: CBUD_0913 or MetaCyc_GJTP_972_MONOMER

16. alpha-D-Glucose 6-phosphate ketol-isomerase (MNXR6501_i), EC 5.1.3.15, 5.3.1.9
   alpha-D-glucose 6-phosphate(2-) ⇌ beta-D-glucose 6-phosphate(2-)  (intracellular)
   Genes: CBUD_0913

17. ADP:D-fructose-6-phosphate 1-phosphotransferase (MNXR39702_i), EC 2.7.1.146
   H(+) + AMP + D-fructofuranose 1,6-bisphosphate(4-) ⇌ ADP + beta-D-fructofuranose 6-phosphate(2-)  (intracellular)
   Genes: CBUD_1362 or CBUD_1562 or CBUD_1738